AGORA2 Escherichia coli 96 0939: Transport, periplasmatic (part 1 of 6)
Organism: Escherichia coli 96 0939
1140 reactions.

1. 1,5-Diaminopentane diffusion extracellular to periplasm (15DAPtex)
   1,5-Diaminopentane [extracellular space] <-> 1,5-Diaminopentane [periplasm]

2. Lysine/Cadaverine antiporter, periplasmatic (CADVtpp)
   1,5-Diaminopentane [cytosol] + H+ [periplasm] + L-lysine [periplasm] <-> 1,5-Diaminopentane [periplasm] + H+ [cytosol] + L-lysine [cytosol]

3. L-lysine reversible transport via proton symport, periplasmatic (LYSt2rpp)
   H+ [periplasm] + L-lysine [periplasm] <-> H+ [cytosol] + L-lysine [cytosol]

4. L-lysine transport out via proton antiport (cytoplasm to extracellular), periplasmatic (LYSt3pp)
   H+ [periplasm] + L-lysine [cytosol] -> H+ [cytosol] + L-lysine [periplasm]

5. L-lysine diffusion extracellular to periplasm (LYS_Ltex)
   L-lysine [extracellular space] <-> L-lysine [periplasm]

6. 1,5-Diaminopentane (cadaverine) export, periplasmatic (15DAPtpp)
   1,5-Diaminopentane [cytosol] -> 1,5-Diaminopentane [periplasm]

7. 1-hydroxy S-ibuprofen-glucuronide diffusion extracellular to periplasm (1HIBUPGLU_Stex)
   1-hydroxy S-ibuprofen-glucuronide [extracellular space] <-> 1-hydroxy S-ibuprofen-glucuronide [periplasm]

8. Glucuronate transport in via proton symport (in),1-hydroxy S-ibuprofen-glucuronide, periplasmatic (1HIBUPGLU_St2pp)
   1-hydroxy S-ibuprofen-glucuronide [periplasm] + H+ [periplasm] -> 1-hydroxy S-ibuprofen-glucuronide [cytosol] + H+ [cytosol]

9. beta-glucuronidase reaction product export,1-hydroxy S-ibuprofen, periplasmatic (1HIBUP_Stepp)
   1-hydroxy S-ibuprofen [cytosol] -> 1-hydroxy S-ibuprofen [periplasm]

10. 1-hydroxy S-ibuprofen diffusion extracellular to periplasm (1HIBUP_Stex)
   1-hydroxy S-ibuprofen [extracellular space] <-> 1-hydroxy S-ibuprofen [periplasm]

11. 1-OH-midazolam-glucuronide diffusion extracellular to periplasm (1HMDGLUCtex)
   1-OH-midazolam-glucuronide [extracellular space] <-> 1-OH-midazolam-glucuronide [periplasm]

12. Glucuronate transport in via proton symport 1-OH-midazolam-glucuronide, periplasmatic (1HMDGLUCt2pp)
   1-OH-midazolam-glucuronide [periplasm] + H+ [periplasm] -> 1-OH-midazolam-glucuronide [cytosol] + H+ [cytosol]

13. beta-glucuronidase reaction product export 1-OH-midazolam, periplasmatic (1OHMDZtepp)
   1-OH-midazolam [cytosol] -> 1-OH-midazolam [periplasm]

14. 1-OH-midazolam diffusion extracellular to periplasm (1OHMDZtex)
   1-OH-midazolam [extracellular space] <-> 1-OH-midazolam [periplasm]

15. 2-Dehydro-3-deoxy-D-gluconate diffusion extracellular to periplasm (2DDGLCNtex)
   2-Dehydro-3-deoxy-D-gluconate [extracellular space] <-> 2-Dehydro-3-deoxy-D-gluconate [periplasm]

16. 2-dehydro-3-deoxy-D-gluconate transport via proton symport, reversible, periplasmatic (DDGLCNt2rpp)
   2-Dehydro-3-deoxy-D-gluconate [periplasm] + H+ [periplasm] <-> 2-Dehydro-3-deoxy-D-gluconate [cytosol] + H+ [cytosol]

17. 2-Demethylmenaquinone 8 diffusion extracellular to periplasm (2DMMQ8tex)
   2-Demethylmenaquinone 8 [extracellular space] <-> 2-Demethylmenaquinone 8 [periplasm]

18. 2-Demethylmenaquinone 8 uptake via ABC transporter, periplasmatic (2DMMQ8abcpp)
   2-Demethylmenaquinone 8 [periplasm] + ATP [cytosol] + H2O [cytosol] -> 2-Demethylmenaquinone 8 [cytosol] + ADP [cytosol] + H+ [cytosol] + phosphate [cytosol]

19. 2-hydroxy-atorvastatin-acyl-glucuronide diffusion extracellular to periplasm (2HATVACIDGLUCtex)
   2-hydroxy-atorvastatin-acyl-glucuronide [extracellular space] <-> 2-hydroxy-atorvastatin-acyl-glucuronide [periplasm]

20. Glucuronate transport in via proton symport 2-hydroxy-atorvastatin-acyl-glucuronide, periplasmatic (2HATVACIDGLUCt2pp)
   2-hydroxy-atorvastatin-acyl-glucuronide [periplasm] + H+ [periplasm] -> 2-hydroxy-atorvastatin-acyl-glucuronide [cytosol] + H+ [cytosol]

21. beta-glucuronidase reaction product export 2-hydroxy-atorvastatin-acid / ortho-hydroxy-atorvastatin acid, periplasmatic (2HATVACIDtepp)
   2-hydroxy-atorvastatin-acid / ortho-hydroxy-atorvastatin acid [cytosol] -> 2-hydroxy-atorvastatin-acid / ortho-hydroxy-atorvastatin acid [periplasm]

22. 2-hydroxy-atorvastatin-acid / ortho-hydroxy-atorvastatin acid diffusion extracellular to periplasm (2HATVACIDtex)
   2-hydroxy-atorvastatin-acid / ortho-hydroxy-atorvastatin acid [extracellular space] <-> 2-hydroxy-atorvastatin-acid / ortho-hydroxy-atorvastatin acid [periplasm]

23. 2-hydroxy-atorvastatin-lactone-glucuronide diffusion extracellular to periplasm (2HATVLACGLUCtex)
   2-hydroxy-atorvastatin-lactone-glucuronide [extracellular space] <-> 2-hydroxy-atorvastatin-lactone-glucuronide [periplasm]

24. Glucuronate transport in via proton symport 2-hydroxy-atorvastatin-lactone-glucuronide, periplasmatic (2HATVLACGLUCt2pp)
   2-hydroxy-atorvastatin-lactone-glucuronide [periplasm] + H+ [periplasm] -> 2-hydroxy-atorvastatin-lactone-glucuronide [cytosol] + H+ [cytosol]

25. beta-glucuronidase reaction product export 2-hydroxy-atorvastatin-lactone / ortho-hydroxy-atorvastatin lactone, periplasmatic (2HATVLACtepp)
   2-hydroxy-atorvastatin-lactone / ortho-hydroxy-atorvastatin lactone [cytosol] -> 2-hydroxy-atorvastatin-lactone / ortho-hydroxy-atorvastatin lactone [periplasm]

26. 2-hydroxy-atorvastatin-lactone / ortho-hydroxy-atorvastatin lactone diffusion extracellular to periplasm (2HATVLACtex)
   2-hydroxy-atorvastatin-lactone / ortho-hydroxy-atorvastatin lactone [extracellular space] <-> 2-hydroxy-atorvastatin-lactone / ortho-hydroxy-atorvastatin lactone [periplasm]

27. 2-hydroxy S-ibuprofen-glucuronide diffusion extracellular to periplasm (2HIBUPGLU_Stex)
   2-hydroxy S-ibuprofen-glucuronide [extracellular space] <-> 2-hydroxy S-ibuprofen-glucuronide [periplasm]

28. Glucuronate transport in via proton symport (in),2-hydroxy S-ibuprofen-glucuronide, periplasmatic (2HIBUPGLU_St2pp)
   2-hydroxy S-ibuprofen-glucuronide [periplasm] + H+ [periplasm] -> 2-hydroxy S-ibuprofen-glucuronide [cytosol] + H+ [cytosol]

29. beta-glucuronidase reaction product export,2-hydroxy-S-ibuprofen, periplasmatic (2HIBUP_Stepp)
   2-hydroxy-S-ibuprofen [cytosol] -> 2-hydroxy-S-ibuprofen [periplasm]

30. 2-hydroxy-S-ibuprofen diffusion extracellular to periplasm (2HIBUP_Stex)
   2-hydroxy-S-ibuprofen [extracellular space] <-> 2-hydroxy-S-ibuprofen [periplasm]

31. 2-Oxobutanoate diffusion extracellular to periplasm (2OBUTtex)
   2-Oxobutanoate [extracellular space] <-> 2-Oxobutanoate [periplasm]

32. 2-Oxobutanoate transport via proton symport, reversible, periplasmatic (2OBUTt2rpp)
   2-Oxobutanoate [periplasm] + H+ [periplasm] <-> 2-Oxobutanoate [cytosol] + H+ [cytosol]

33. 2-Hydroxy Carbamazepine Glucuronide diffusion extracellular to periplasm (2OH_CBZ_GLCtex)
   2-Hydroxy Carbamazepine Glucuronide [extracellular space] <-> 2-Hydroxy Carbamazepine Glucuronide [periplasm]

34. Glucuronate transport in via proton symport 2-Hydroxy Carbamazepine Glucuronide, periplasmatic (2OH_CBZ_GLCt2pp)
   2-Hydroxy Carbamazepine Glucuronide [periplasm] + H+ [periplasm] -> 2-Hydroxy Carbamazepine Glucuronide [cytosol] + H+ [cytosol]

35. beta-glucuronidase reaction product export 2-Hydroxycarbamazepine, periplasmatic (2OH_CBZtepp)
   2-Hydroxycarbamazepine [cytosol] -> 2-Hydroxycarbamazepine [periplasm]

36. 2-Hydroxycarbamazepine diffusion extracellular to periplasm (2OH_CBZtex)
   2-Hydroxycarbamazepine [extracellular space] <-> 2-Hydroxycarbamazepine [periplasm]

37. 2-Hydroxymetronidazole Glucuronide diffusion extracellular to periplasm (2OH_MTZ_GLCtex)
   2-Hydroxymetronidazole Glucuronide [extracellular space] <-> 2-Hydroxymetronidazole Glucuronide [periplasm]

38. Glucuronate transport in via proton symport 2-Hydroxymetronidazole Glucuronide, periplasmatic (2OH_MTZ_GLCt2pp)
   2-Hydroxymetronidazole Glucuronide [periplasm] + H+ [periplasm] -> 2-Hydroxymetronidazole Glucuronide [cytosol] + H+ [cytosol]

39. beta-glucuronidase reaction product export 2-Hydroxymetronidazole, periplasmatic (2OH_MTZtepp)
   2-Hydroxymetronidazole [cytosol] -> 2-Hydroxymetronidazole [periplasm]

40. 2-Hydroxymetronidazole diffusion extracellular to periplasm (2OH_MTZtex)
   2-Hydroxymetronidazole [extracellular space] <-> 2-Hydroxymetronidazole [periplasm]

41. L-dopa diffusion extracellular to periplasm (34DHPHEtex)
   L-dopa [extracellular space] <-> L-dopa [periplasm]

42. L-Dopa/Dopamine antiport, periplasmatic (DOPA34DHPHEtpp)
   L-dopa [periplasm] + Dopamine [cytosol] <-> L-dopa [cytosol] + Dopamine [periplasm]

43. Dopamine diffusion extracellular to periplasm (DOPAtex)
   Dopamine [extracellular space] <-> Dopamine [periplasm]

44. 3-hydroxy S-ibuprofen-glucuronide diffusion extracellular to periplasm (3HIBUPGLU_Stex)
   3-hydroxy S-ibuprofen-glucuronide [extracellular space] <-> 3-hydroxy S-ibuprofen-glucuronide [periplasm]

45. Glucuronate transport in via proton symport (in),3-hydroxy S-ibuprofen-glucuronide, periplasmatic (3HIBUPGLU_St2pp)
   3-hydroxy S-ibuprofen-glucuronide [periplasm] + H+ [periplasm] -> 3-hydroxy S-ibuprofen-glucuronide [cytosol] + H+ [cytosol]

46. beta-glucuronidase reaction product export,3-hydroxy S-ibuprofen, periplasmatic (3HIBUP_Stepp)
   3-hydroxy S-ibuprofen [cytosol] -> 3-hydroxy S-ibuprofen [periplasm]

47. 3-hydroxy S-ibuprofen diffusion extracellular to periplasm (3HIBUP_Stex)
   3-hydroxy S-ibuprofen [extracellular space] <-> 3-hydroxy S-ibuprofen [periplasm]

48. beta-glucuronidase reaction product export 3-methoxy-acetaminophen, periplasmatic (3MEACMPtepp)
   3-methoxy-acetaminophen [cytosol] -> 3-methoxy-acetaminophen [periplasm]

49. 3-methoxy-acetaminophen diffusion extracellular to periplasm (3MEACMPtex)
   3-methoxy-acetaminophen [extracellular space] <-> 3-methoxy-acetaminophen [periplasm]

50. 3-Hydroxy Carbamazepine Glucuronide diffusion extracellular to periplasm (3OH_CBZ_GLCtex)
   3-Hydroxy Carbamazepine Glucuronide [extracellular space] <-> 3-Hydroxy Carbamazepine Glucuronide [periplasm]

51. Glucuronate transport in via proton symport 3-Hydroxy Carbamazepine Glucuronide, periplasmatic (3OH_CBZ_GLCt2pp)
   3-Hydroxy Carbamazepine Glucuronide [periplasm] + H+ [periplasm] -> 3-Hydroxy Carbamazepine Glucuronide [cytosol] + H+ [cytosol]

52. beta-glucuronidase reaction product export 3-Hydroxycarbamazepine, periplasmatic (3OH_CBZtepp)
   3-Hydroxycarbamazepine [cytosol] -> 3-Hydroxycarbamazepine [periplasm]

53. 3-Hydroxycarbamazepine diffusion extracellular to periplasm (3OH_CBZtex)
   3-Hydroxycarbamazepine [extracellular space] <-> 3-Hydroxycarbamazepine [periplasm]

54. 3-Hydroxydesloratadine Glucuronide diffusion extracellular to periplasm (3OH_DLOR_GLCtex)
   3-Hydroxydesloratadine Glucuronide [extracellular space] <-> 3-Hydroxydesloratadine Glucuronide [periplasm]

55. Glucuronate transport in via proton symport 3-Hydroxydesloratadine Glucuronide, periplasmatic (3OH_DLOR_GLCt2pp)
   3-Hydroxydesloratadine Glucuronide [periplasm] + H+ [periplasm] -> 3-Hydroxydesloratadine Glucuronide [cytosol] + H+ [cytosol]

56. beta-glucuronidase reaction product export 3-Hydroxydesloratadine, periplasmatic (3OH_DLORtepp)
   3-Hydroxydesloratadine [cytosol] -> 3-Hydroxydesloratadine [periplasm]

57. 3-Hydroxydesloratadine diffusion extracellular to periplasm (3OH_DLORtex)
   3-Hydroxydesloratadine [extracellular space] <-> 3-Hydroxydesloratadine [periplasm]

58. 3-Hydroxy N-Desethylamiodarone Glucuronide (3-Hydroxy_MDEA_Glc) (M15) diffusion extracellular to periplasm (3OH_MDEA_GLCtex)
   3-Hydroxy N-Desethylamiodarone Glucuronide (3-Hydroxy_MDEA_Glc) (M15) [extracellular space] <-> 3-Hydroxy N-Desethylamiodarone Glucuronide (3-Hydroxy_MDEA_Glc) (M15) [periplasm]

59. Glucuronate transport in via proton symport 3-Hydroxy N-Desethylamiodarone Glucuronide (3-Hydroxy_MDEA_Glc) (M15), periplasmatic (3OH_MDEA_GLCt2pp)
   3-Hydroxy N-Desethylamiodarone Glucuronide (3-Hydroxy_MDEA_Glc) (M15) [periplasm] + H+ [periplasm] -> 3-Hydroxy N-Desethylamiodarone Glucuronide (3-Hydroxy_MDEA_Glc) (M15) [cytosol] + H+ [cytosol]

60. beta-glucuronidase reaction product export 3-Hydroxy N-Desethylamiodarone (3-Hydroxy_MDEA) (M8), periplasmatic (3OH_MDEAtepp)
   3-Hydroxy N-Desethylamiodarone (3-Hydroxy_MDEA) (M8) [cytosol] -> 3-Hydroxy N-Desethylamiodarone (3-Hydroxy_MDEA) (M8) [periplasm]

61. 3-Hydroxy N-Desethylamiodarone (3-Hydroxy_MDEA) (M8) diffusion extracellular to periplasm (3OH_MDEAtex)
   3-Hydroxy N-Desethylamiodarone (3-Hydroxy_MDEA) (M8) [extracellular space] <-> 3-Hydroxy N-Desethylamiodarone (3-Hydroxy_MDEA) (M8) [periplasm]

62. 3-Hydroxymorphinan O-Glucuronide diffusion extracellular to periplasm (3OH_MXN_GLCtex)
   3-Hydroxymorphinan O-Glucuronide [extracellular space] <-> 3-Hydroxymorphinan O-Glucuronide [periplasm]

63. Glucuronate transport in via proton symport 3-Hydroxymorphinan O-Glucuronide, periplasmatic (3OH_MXN_GLCt2pp)
   3-Hydroxymorphinan O-Glucuronide [periplasm] + H+ [periplasm] -> 3-Hydroxymorphinan O-Glucuronide [cytosol] + H+ [cytosol]

64. beta-glucuronidase reaction product export 3-Hydroxymorphinan, periplasmatic (3OH_MXNtepp)
   3-Hydroxymorphinan [cytosol] -> 3-Hydroxymorphinan [periplasm]

65. 3-Hydroxymorphinan diffusion extracellular to periplasm (3OH_MXNtex)
   3-Hydroxymorphinan [extracellular space] <-> 3-Hydroxymorphinan [periplasm]

66. 4-Aminobutanoate diffusion extracellular to periplasm (4ABUTtex)
   4-Aminobutanoate [extracellular space] <-> 4-Aminobutanoate [periplasm]

67. 4-aminobutyrate reversible transport in via proton symport, irreversible, periplasmatic (ABUTt2pp)
   4-Aminobutanoate [periplasm] + H+ [periplasm] -> 4-Aminobutanoate [cytosol] + H+ [cytosol]

68. 4-aminobutyrate/glutamate antiport, periplasmatic (GLUABUTt7pp)
   4-Aminobutanoate [cytosol] + L-glutamate [periplasm] <-> 4-Aminobutanoate [periplasm] + L-glutamate [cytosol]

69. 4-Aminobenzoate diffusion extracellular to periplasm (4ABZtex)
   4-Aminobenzoate [extracellular space] <-> 4-Aminobenzoate [periplasm]

70. 4-aminobenzoic acid transport via proton symport, periplasmatic (4ABZt2pp)
   4-Aminobenzoate [periplasm] + H+ [periplasm] -> 4-Aminobenzoate [cytosol] + H+ [cytosol]

71. 4-Dehydroxytempol 1-O-Glucuronide diffusion extracellular to periplasm (4DH_TPNO_1GLCtex)
   4-Dehydroxytempol 1-O-Glucuronide [extracellular space] <-> 4-Dehydroxytempol 1-O-Glucuronide [periplasm]

72. Glucuronate transport in via proton symport 4-Dehydroxytempol 1-O-Glucuronide, periplasmatic (4DH_TPNO_1GLCt2pp)
   4-Dehydroxytempol 1-O-Glucuronide [periplasm] + H+ [periplasm] -> 4-Dehydroxytempol 1-O-Glucuronide [cytosol] + H+ [cytosol]

73. beta-glucuronidase reaction product export 4-Dehydroxytempol, periplasmatic (4DH_TPNOtepp)
   4-Dehydroxytempol [cytosol] -> 4-Dehydroxytempol [periplasm]

74. 4-Dehydroxytempol diffusion extracellular to periplasm (4DH_TPNOtex)
   4-Dehydroxytempol [extracellular space] <-> 4-Dehydroxytempol [periplasm]

75. 4-OH-midazolam-glucuronide diffusion extracellular to periplasm (4HMDGLUCtex)
   4-OH-midazolam-glucuronide [extracellular space] <-> 4-OH-midazolam-glucuronide [periplasm]

76. Glucuronate transport in via proton symport 4-OH-midazolam-glucuronide, periplasmatic (4HMDGLUCt2pp)
   4-OH-midazolam-glucuronide [periplasm] + H+ [periplasm] -> 4-OH-midazolam-glucuronide [cytosol] + H+ [cytosol]

77. beta-glucuronidase reaction product export 4-OH-midazolam, periplasmatic (4OHMDZtepp)
   4-OH-midazolam [cytosol] -> 4-OH-midazolam [periplasm]

78. 4-OH-midazolam diffusion extracellular to periplasm (4OHMDZtex)
   4-OH-midazolam [extracellular space] <-> 4-OH-midazolam [periplasm]

79. 4-Hydroxydiclofenac Glucuronide diffusion extracellular to periplasm (4OH_DCF_GLCtex)
   4-Hydroxydiclofenac Glucuronide [extracellular space] <-> 4-Hydroxydiclofenac Glucuronide [periplasm]

80. Glucuronate transport in via proton symport 4-Hydroxydiclofenac Glucuronide, periplasmatic (4OH_DCF_GLCt2pp)
   4-Hydroxydiclofenac Glucuronide [periplasm] + H+ [periplasm] -> 4-Hydroxydiclofenac Glucuronide [cytosol] + H+ [cytosol]

81. beta-glucuronidase reaction product export 4-Hydroxydiclofenac, periplasmatic (4OH_DCFtepp)
   4-Hydroxydiclofenac [cytosol] -> 4-Hydroxydiclofenac [periplasm]

82. 4-Hydroxydiclofenac diffusion extracellular to periplasm (4OH_DCFtex)
   4-Hydroxydiclofenac [extracellular space] <-> 4-Hydroxydiclofenac [periplasm]

83. 4-Hydroxybenzyl Ketoprofen Glucuronide diffusion extracellular to periplasm (4OH_KP_GLCtex)
   4-Hydroxybenzyl Ketoprofen Glucuronide [extracellular space] <-> 4-Hydroxybenzyl Ketoprofen Glucuronide [periplasm]

84. Glucuronate transport in via proton symport 4-Hydroxybenzyl Ketoprofen Glucuronide, periplasmatic (4OH_KP_GLCt2pp)
   4-Hydroxybenzyl Ketoprofen Glucuronide [periplasm] + H+ [periplasm] -> 4-Hydroxybenzyl Ketoprofen Glucuronide [cytosol] + H+ [cytosol]

85. beta-glucuronidase reaction product export 4-Hydroxybenzyl Ketoprofen, periplasmatic (4OH_KPtepp)
   4-Hydroxybenzyl Ketoprofen [cytosol] -> 4-Hydroxybenzyl Ketoprofen [periplasm]

86. 4-Hydroxybenzyl Ketoprofen diffusion extracellular to periplasm (4OH_KPtex)
   4-Hydroxybenzyl Ketoprofen [extracellular space] <-> 4-Hydroxybenzyl Ketoprofen [periplasm]

87. 4-Hydroxy Levamisole Glucuronide diffusion extracellular to periplasm (4OH_LEVOLE_GLCtex)
   4-Hydroxy Levamisole Glucuronide [extracellular space] <-> 4-Hydroxy Levamisole Glucuronide [periplasm]

88. Glucuronate transport in via proton symport 4-Hydroxy Levamisole Glucuronide, periplasmatic (4OH_LEVOLE_GLCt2pp)
   4-Hydroxy Levamisole Glucuronide [periplasm] + H+ [periplasm] -> 4-Hydroxy Levamisole Glucuronide [cytosol] + H+ [cytosol]

89. beta-glucuronidase reaction product export 4-Hydroxy Levamisole (M1), periplasmatic (4OH_LEVOLEtepp)
   4-Hydroxy Levamisole (M1) [cytosol] -> 4-Hydroxy Levamisole (M1) [periplasm]

90. 4-Hydroxy Levamisole (M1) diffusion extracellular to periplasm (4OH_LEVOLEtex)
   4-Hydroxy Levamisole (M1) [extracellular space] <-> 4-Hydroxy Levamisole (M1) [periplasm]

91. 4-Hydroxymethamphetamine Glucuronide diffusion extracellular to periplasm (4OH_METH_GLCtex)
   4-Hydroxymethamphetamine Glucuronide [extracellular space] <-> 4-Hydroxymethamphetamine Glucuronide [periplasm]

92. Glucuronate transport in via proton symport 4-Hydroxymethamphetamine Glucuronide, periplasmatic (4OH_METH_GLCt2pp)
   4-Hydroxymethamphetamine Glucuronide [periplasm] + H+ [periplasm] -> 4-Hydroxymethamphetamine Glucuronide [cytosol] + H+ [cytosol]

93. beta-glucuronidase reaction product export 4-Hydroxymethamphetamine, periplasmatic (4OH_METHtepp)
   4-Hydroxymethamphetamine [cytosol] -> 4-Hydroxymethamphetamine [periplasm]

94. 4-Hydroxymethamphetamine diffusion extracellular to periplasm (4OH_METHtex)
   4-Hydroxymethamphetamine [extracellular space] <-> 4-Hydroxymethamphetamine [periplasm]

95. 4-Hydroxypropranolol Glucuronide diffusion extracellular to periplasm (4OH_PROPL_GLCtex)
   4-Hydroxypropranolol Glucuronide [extracellular space] <-> 4-Hydroxypropranolol Glucuronide [periplasm]

96. Glucuronate transport in via proton symport 4-Hydroxypropranolol Glucuronide, periplasmatic (4OH_PROPL_GLCt2pp)
   4-Hydroxypropranolol Glucuronide [periplasm] + H+ [periplasm] -> 4-Hydroxypropranolol Glucuronide [cytosol] + H+ [cytosol]

97. beta-glucuronidase reaction product export 4-Hydroxypropanolol, periplasmatic (4OH_PROPLtepp)
   4-Hydroxypropanolol [cytosol] -> 4-Hydroxypropanolol [periplasm]

98. 4-Hydroxypropanolol diffusion extracellular to periplasm (4OH_PROPLtex)
   4-Hydroxypropanolol [extracellular space] <-> 4-Hydroxypropanolol [periplasm]

99. 4-Hydroxy Triazolam Glucuronide diffusion extracellular to periplasm (4OH_TRZ_GLCtex)
   4-Hydroxy Triazolam Glucuronide [extracellular space] <-> 4-Hydroxy Triazolam Glucuronide [periplasm]

100. Glucuronate transport in via proton symport 4-Hydroxy Triazolam Glucuronide, periplasmatic (4OH_TRZ_GLCt2pp)
   4-Hydroxy Triazolam Glucuronide [periplasm] + H+ [periplasm] -> 4-Hydroxy Triazolam Glucuronide [cytosol] + H+ [cytosol]

101. beta-glucuronidase reaction product export 4-Hydroxytriazolam, periplasmatic (4OH_TRZtepp)
   4-Hydroxytriazolam [cytosol] -> 4-Hydroxytriazolam [periplasm]

102. 4-Hydroxytriazolam diffusion extracellular to periplasm (4OH_TRZtex)
   4-Hydroxytriazolam [extracellular space] <-> 4-Hydroxytriazolam [periplasm]

103. 4-Hydroxyvoriconazole Glucuronide diffusion extracellular to periplasm (4OH_VCZ_GLCtex)
   4-Hydroxyvoriconazole Glucuronide [extracellular space] <-> 4-Hydroxyvoriconazole Glucuronide [periplasm]

104. Glucuronate transport in via proton symport 4-Hydroxyvoriconazole Glucuronide, periplasmatic (4OH_VCZ_GLCt2pp)
   4-Hydroxyvoriconazole Glucuronide [periplasm] + H+ [periplasm] -> 4-Hydroxyvoriconazole Glucuronide [cytosol] + H+ [cytosol]

105. beta-glucuronidase reaction product export 4-Hydroxyvoriconazole, periplasmatic (4OH_VCZtepp)
   4-Hydroxyvoriconazole [cytosol] -> 4-Hydroxyvoriconazole [periplasm]

106. 4-Hydroxyvoriconazole diffusion extracellular to periplasm (4OH_VCZtex)
   4-Hydroxyvoriconazole [extracellular space] <-> 4-Hydroxyvoriconazole [periplasm]

107. 5-aminosalicylic acid (Mesalamine) diffusion extracellular to periplasm (5ASAtex)
   5-Aminosalicylic Acid (Mesalamine) [extracellular space] <-> 5-Aminosalicylic Acid (Mesalamine) [periplasm]

108. 5-aminosalicylic acid permease, periplasmatic (5ASAppp)
   5-Aminosalicylic Acid (Mesalamine) [periplasm] <-> 5-Aminosalicylic Acid (Mesalamine) [cytosol]

109. 5-Fluorouracil diffusion extracellular to periplasm (5FURAtex)
   5-Fluorouracil [extracellular space] <-> 5-Fluorouracil [periplasm]

110. 5-Fluorouracil transport via Faciliated Diffusion, periplasmatic (5FURAtpp)
   5-Fluorouracil [periplasm] <-> 5-Fluorouracil [cytosol]

111. 5-Methyltetrahydrofolate diffusion extracellular to periplasm (5MTHFtex)
   5-Methyltetrahydrofolate [extracellular space] <-> 5-Methyltetrahydrofolate [periplasm]

112. 5-hydroxy-fluvastatin-glucuronide diffusion extracellular to periplasm (5OHFVSGLUtex)
   5-hydroxy-fluvastatin-glucuronide [extracellular space] <-> 5-hydroxy-fluvastatin-glucuronide [periplasm]

113. Glucuronate transport in via proton symport 5-hydroxy-fluvastatin-glucuronide, periplasmatic (5OHFVSGLUt2pp)
   5-hydroxy-fluvastatin-glucuronide [periplasm] + H+ [periplasm] -> 5-hydroxy-fluvastatin-glucuronide [cytosol] + H+ [cytosol]

114. beta-glucuronidase reaction product export 5-hydroxy-fluvastatin, periplasmatic (5OHFVStepp)
   5-hydroxy-fluvastatin [cytosol] -> 5-hydroxy-fluvastatin [periplasm]

115. 5-hydroxy-fluvastatin diffusion extracellular to periplasm (5OHFVStex)
   5-hydroxy-fluvastatin [extracellular space] <-> 5-hydroxy-fluvastatin [periplasm]

116. 5-Hydroxy-Sulfapyridine-O-Glucuronide diffusion extracellular to periplasm (5OH_SULFP_GLCtex)
   5-Hydroxy-Sulfapyridine-O-Glucuronide [extracellular space] <-> 5-Hydroxy-Sulfapyridine-O-Glucuronide [periplasm]

117. Glucuronate transport in via proton symport 5-Hydroxy-Sulfapyridine-O-Glucuronide, periplasmatic (5OH_SULFP_GLCt2pp)
   5-Hydroxy-Sulfapyridine-O-Glucuronide [periplasm] + H+ [periplasm] -> 5-Hydroxy-Sulfapyridine-O-Glucuronide [cytosol] + H+ [cytosol]

118. beta-glucuronidase reaction product export 5-Hydroxy-Sulfapyridine, periplasmatic (5OH_SULFPtepp)
   5-Hydroxy-Sulfapyridine [cytosol] -> 5-Hydroxy-Sulfapyridine [periplasm]

119. 5-Hydroxy-Sulfapyridine diffusion extracellular to periplasm (5OH_SULFPtex)
   5-Hydroxy-Sulfapyridine [extracellular space] <-> 5-Hydroxy-Sulfapyridine [periplasm]

120. 6-beta-OH-gliclazide-glucuronide diffusion extracellular to periplasm (6BHGLZGLCtex)
   6-beta-OH-gliclazide-glucuronide [extracellular space] <-> 6-beta-OH-gliclazide-glucuronide [periplasm]

121. Glucuronate transport in via proton symport 6-beta-OH-gliclazide-glucuronide, periplasmatic (6BHGLZGLCt2pp)
   6-beta-OH-gliclazide-glucuronide [periplasm] + H+ [periplasm] -> 6-beta-OH-gliclazide-glucuronide [cytosol] + H+ [cytosol]

122. beta-glucuronidase reaction product export 6-beta-OH-gliclazide, periplasmatic (6BHGLZtepp)
   6-beta-OH-gliclazide [cytosol] -> 6-beta-OH-gliclazide [periplasm]

123. 6-beta-OH-gliclazide diffusion extracellular to periplasm (6BHGLZtex)
   6-beta-OH-gliclazide [extracellular space] <-> 6-beta-OH-gliclazide [periplasm]

124. 6-hydroxy-fluvastatin-glucuronide diffusion extracellular to periplasm (6OHFVSGLUtex)
   6-hydroxy-fluvastatin-glucuronide [extracellular space] <-> 6-hydroxy-fluvastatin-glucuronide [periplasm]

125. Glucuronate transport in via proton symport 6-hydroxy-fluvastatin-glucuronide, periplasmatic (6OHFVSGLUt2pp)
   6-hydroxy-fluvastatin-glucuronide [periplasm] + H+ [periplasm] -> 6-hydroxy-fluvastatin-glucuronide [cytosol] + H+ [cytosol]

126. beta-glucuronidase reaction product export 6-hydroxy-fluvastatin, periplasmatic (6OHFVStepp)
   6-hydroxy-fluvastatin [cytosol] -> 6-hydroxy-fluvastatin [periplasm]

127. 6-hydroxy-fluvastatin diffusion extracellular to periplasm (6OHFVStex)
   6-hydroxy-fluvastatin [extracellular space] <-> 6-hydroxy-fluvastatin [periplasm]

128. 7-Aminoclonazepam diffusion extracellular to periplasm (7A_CZPtex)
   7-Aminoclonazepam [extracellular space] <-> 7-Aminoclonazepam [periplasm]

129. 7-beta-OH-gliclazide-glucuronide diffusion extracellular to periplasm (7BHGLZGLCtex)
   7-beta-OH-gliclazide-glucuronide [extracellular space] <-> 7-beta-OH-gliclazide-glucuronide [periplasm]

130. Glucuronate transport in via proton symport (in),7-beta-OH-gliclazide-glucuronide, periplasmatic (7BHGLZGLCt2pp)
   7-beta-OH-gliclazide-glucuronide [periplasm] + H+ [periplasm] -> 7-beta-OH-gliclazide-glucuronide [cytosol] + H+ [cytosol]

131. beta-glucuronidase reaction product export,7-beta-OH-gliclazide, periplasmatic (7BHGLZtepp)
   7-beta-OH-gliclazide [cytosol] -> 7-beta-OH-gliclazide [periplasm]

132. 7-beta-OH-gliclazide diffusion extracellular to periplasm (7BHGLZtex)
   7-beta-OH-gliclazide [extracellular space] <-> 7-beta-OH-gliclazide [periplasm]

133. 7-Dehydrochenodeoxycholate diffusion extracellular to periplasm (7DHCDCHOLtex)
   7-Dehydrochenodeoxycholate [extracellular space] <-> 7-Dehydrochenodeoxycholate [periplasm]

134. 3alpha,12alpha-Dihydroxy-7-oxo-5beta-cholanate diffusion extracellular to periplasm (7OCHOLATEtex)
   3alpha,12alpha-Dihydroxy-7-oxo-5beta-cholanate [extracellular space] <-> 3alpha,12alpha-Dihydroxy-7-oxo-5beta-cholanate [periplasm]

135. Bile acid transport, 7-Dehydrocholate, periplasmatic (BIACt4pp)
   3alpha,12alpha-Dihydroxy-7-oxo-5beta-cholanate [periplasm] + H+ [periplasm] <-> 3alpha,12alpha-Dihydroxy-7-oxo-5beta-cholanate [cytosol] + H+ [cytosol]

136. 7-hydroxy-Efavirenz Glucuronide diffusion extracellular to periplasm (7OH_EFV_GLCtex)
   7-hydroxy-Efavirenz Glucuronide [extracellular space] <-> 7-hydroxy-Efavirenz Glucuronide [periplasm]

137. Glucuronate transport in via proton symport 7-hydroxy-Efavirenz Glucuronide, periplasmatic (7OH_EFV_GLCt2pp)
   7-hydroxy-Efavirenz Glucuronide [periplasm] + H+ [periplasm] -> 7-hydroxy-Efavirenz Glucuronide [cytosol] + H+ [cytosol]

138. beta-glucuronidase reaction product export 7-hydroxy-Efavirenz, periplasmatic (7OH_EFVtepp)
   7-hydroxy-Efavirenz [cytosol] -> 7-hydroxy-Efavirenz [periplasm]

139. 7-hydroxy-Efavirenz diffusion extracellular to periplasm (7OH_EFVtex)
   7-hydroxy-Efavirenz [extracellular space] <-> 7-hydroxy-Efavirenz [periplasm]

140. 8,14-Dihydroxyefavirenz Glucuronide diffusion extracellular to periplasm (814DIOH_EFV_GLCtex)
   8,14-Dihydroxyefavirenz Glucuronide [extracellular space] <-> 8,14-Dihydroxyefavirenz Glucuronide [periplasm]

141. Glucuronate transport in via proton symport 8 14-Dihydroxyefavirenz Glucuronide, periplasmatic (814DIOH_EFV_GLCt2pp)
   8,14-Dihydroxyefavirenz Glucuronide [periplasm] + H+ [periplasm] -> 8,14-Dihydroxyefavirenz Glucuronide [cytosol] + H+ [cytosol]

142. beta-glucuronidase reaction product export 8 14-Dihydroxyefavirenz, periplasmatic (814DIOH_EFVtepp)
   8,14-Dihydroxyefavirenz [cytosol] -> 8,14-Dihydroxyefavirenz [periplasm]

143. 8,14-Dihydroxyefavirenz diffusion extracellular to periplasm (814DIOH_EFVtex)
   8,14-Dihydroxyefavirenz [extracellular space] <-> 8,14-Dihydroxyefavirenz [periplasm]

144. 8-hydroxy-Efavirenz Glucuronide diffusion extracellular to periplasm (8OH_EFV_GLCtex)
   8-hydroxy-Efavirenz Glucuronide [extracellular space] <-> 8-hydroxy-Efavirenz Glucuronide [periplasm]

145. Glucuronate transport in via proton symport 8-hydroxy-Efavirenz Glucuronide, periplasmatic (8OH_EFV_GLCt2pp)
   8-hydroxy-Efavirenz Glucuronide [periplasm] + H+ [periplasm] -> 8-hydroxy-Efavirenz Glucuronide [cytosol] + H+ [cytosol]

146. beta-glucuronidase reaction product export 8-hydroxy-Efavirenz, periplasmatic (8OH_EFVtepp)
   8-hydroxy-Efavirenz [cytosol] -> 8-hydroxy-Efavirenz [periplasm]

147. 8-hydroxy-Efavirenz diffusion extracellular to periplasm (8OH_EFVtex)
   8-hydroxy-Efavirenz [extracellular space] <-> 8-hydroxy-Efavirenz [periplasm]

148. N-Acetyl-5-Aminosalicylic Acid permease, periplasmatic (AC5ASAppp)
   N-Acetyl-5-Aminosalicylic Acid [cytosol] <-> N-Acetyl-5-Aminosalicylic Acid [periplasm]

149. N-Acetyl-5-Aminosalicylic Acid diffusion extracellular to periplasm (AC5ASAtex)
   N-Acetyl-5-Aminosalicylic Acid [extracellular space] <-> N-Acetyl-5-Aminosalicylic Acid [periplasm]

150. acetaldehyde diffusion extracellular to periplasm (ACALDtex)
   Acetaldehyde [extracellular space] <-> Acetaldehyde [periplasm]

151. Acetaldehyde Reversible Transport, periplasmatic (ACALDtpp)
   Acetaldehyde [periplasm] <-> Acetaldehyde [cytosol]

152. N-acetyl-D-glucosamine diffusion extracellular to periplasm (ACGAMtex)
   N-acetyl-D-glucosamine [extracellular space] <-> N-acetyl-D-glucosamine [periplasm]

153. N-Acetyl-D-glucosamine transport via PEP:Pyr PTS, periplasmatic (ACGAptspp)
   N-acetyl-D-glucosamine [periplasm] + Phosphoenolpyruvate [cytosol] -> N-acetyl-D-glucosamine 6-phosphate(2-) [cytosol] + Pyruvate [cytosol]

154. N-Acetylisoniazid permease, periplasmatic (ACISNZDppp)
   N-Acetylisoniazid [cytosol] <-> N-Acetylisoniazid [periplasm]

155. N-Acetylisoniazid diffusion extracellular to periplasm (ACISNZDtex)
   N-Acetylisoniazid [extracellular space] <-> N-Acetylisoniazid [periplasm]

156. Acetaminophen glucuronide diffusion extracellular to periplasm (ACMPGLUtex)
   Acetaminophen glucuronide [extracellular space] <-> Acetaminophen glucuronide [periplasm]

157. Glucuronate transport in via proton symport Acetaminophen glucuronide, periplasmatic (ACMPGLUt2pp)
   Acetaminophen glucuronide [periplasm] + H+ [periplasm] -> Acetaminophen glucuronide [cytosol] + H+ [cytosol]

158. Acetaminophen Glucuronide diffusion extracellular to periplasm (ACMP_GLCtex)
   Acetaminophen Glucuronide [extracellular space] <-> Acetaminophen Glucuronide [periplasm]

159. Glucuronate transport in via proton symport Acetaminophen Glucuronide, periplasmatic (ACMP_GLCt2pp)
   Acetaminophen Glucuronide [periplasm] + H+ [periplasm] -> Acetaminophen Glucuronide [cytosol] + H+ [cytosol]

160. beta-glucuronidase reaction product export Acetaminophen, periplasmatic (ACMPtepp)
   acetaminophen/ paracetamol [cytosol] -> acetaminophen/ paracetamol [periplasm]

161. acetaminophen/ paracetamol diffusion extracellular to periplasm (ACMPtex)
   acetaminophen/ paracetamol [extracellular space] <-> acetaminophen/ paracetamol [periplasm]

162. Acetyl 4-Aminobenzoylglycine Glucuronide diffusion extracellular to periplasm (AC_AMN_B_GLY_GLCtex)
   Acetyl 4-Aminobenzoylglycine Glucuronide [extracellular space] <-> Acetyl 4-Aminobenzoylglycine Glucuronide [periplasm]

163. Glucuronate transport in via proton symport Acetyl 4-Aminobenzoylglycine Glucuronide, periplasmatic (AC_AMN_B_GLY_GLCt2pp)
   Acetyl 4-Aminobenzoylglycine Glucuronide [periplasm] + H+ [periplasm] -> Acetyl 4-Aminobenzoylglycine Glucuronide [cytosol] + H+ [cytosol]

164. beta-glucuronidase reaction product export Acetyl 4-Aminobenzoylglycine, periplasmatic (AC_AMN_B_GLYtepp)
   Acetyl 4-Aminobenzoylglycine [cytosol] -> Acetyl 4-Aminobenzoylglycine [periplasm]

165. Acetyl 4-Aminobenzoylglycine diffusion extracellular to periplasm (AC_AMN_B_GLYtex)
   Acetyl 4-Aminobenzoylglycine [extracellular space] <-> Acetyl 4-Aminobenzoylglycine [periplasm]

166. acetate diffusion extracellular to periplasm (ACtex)
   Acetate [extracellular space] <-> Acetate [periplasm]

167. acetate transporter, periplasmatic (ACtrpp)
   Acetate [periplasm] <-> Acetate [cytosol]

168. Adenosine diffusion extracellular to periplasm (ADNtex)
   Adenosine [extracellular space] <-> Adenosine [periplasm]

169. Adenosine Transport Cnt3, periplasmatic (ADNCNT3tcpp)
   Adenosine [periplasm] + H+ [periplasm] <-> Adenosine [cytosol] + H+ [cytosol]

170. Adenosylcobalamin diffusion extracellular to periplasm (ADOCBLtex)
   Adenosylcobalamin [extracellular space] <-> Adenosylcobalamin [periplasm]

171. Adenosylcobalamin transport via ABC system, periplasmatic (ADOCBLabcpp)
   Adenosylcobalamin [periplasm] + ATP [cytosol] + H2O [cytosol] -> Adenosylcobalamin [cytosol] + ADP [cytosol] + H+ [cytosol] + phosphate [cytosol]

172. Release of B12 by SIMPle Diffusion, periplasmatic (CBLTDepp)
   Adenosylcobalamin [cytosol] -> Adenosylcobalamin [periplasm]

173. 2-Oxoglutarate diffusion extracellular to periplasm (AKGtex)
   2-Oxoglutarate [extracellular space] <-> 2-Oxoglutarate [periplasm]

174. 2-oxoglutarate reversible transport via symport, periplasmatic (AKGt2rpp)
   2-Oxoglutarate [periplasm] + H+ [periplasm] <-> 2-Oxoglutarate [cytosol] + H+ [cytosol]

175. L-alanyl-L-aspartate diffusion extracellular to periplasm (ALAASPtex)
   L-alanyl-L-aspartate [extracellular space] <-> L-alanyl-L-aspartate [periplasm]